Escherichia_41 (cgj-tang/MAMBO_MCMC_run): Reactions with no subsystem (part 3 of 3)
Organism: an organism or community that the file does not name
452 reactions and 260 genes.

- L-Serine + CDP-1,2-dihexadec-9-enoylglycerol → CMP + H+ + phosphatidylserine dihexadec-9-enoyl in the cytosol_0. Phosphatidylserine syntase (n-C16:1) (EC 2.7.8.8), encoded by kb|g.2945.peg.1575.
- 2 H+ + phosphatidylserine dihexadec-9-enoyl ⇌ CO2 + phosphatidylethanolamine dihexadec-9enoyl in the cytosol_0. Phosphatidylserine decarboxylase (n-C16:1) (EC 4.1.1.65), encoded by kb|g.2945.peg.391.
- Glycerol-3-phosphate + Tetradecenoyl-ACP → ACP + 1-tetradec-7-enoyl-sn-glycerol 3-phosphate in the cytosol_0. glycerol-3-phosphate acyltransferase (C14:1) (EC 2.3.1.15), encoded by ((kb|g.2945.peg.3955) and (kb|g.2945.peg.568)) or (kb|g.2945.peg.2947).
- Tetradecenoyl-ACP + 1-tetradec-7-enoyl-sn-glycerol 3-phosphate → ACP + 1,2-ditetradec-7-enoyl-sn-glycerol 3-phosphate in the cytosol_0. 1-tetradec-7-enoyl-sn-glycerol 3-phosphate O-acyltransferase (n-C14:1) (EC 2.3.1.51), encoded by kb|g.2945.peg.3355.
- H2O + 1,2-ditetradec-7-enoyl-sn-glycerol 3-phosphate → H+ + tetradecenoate + 2-tetradec-7-enoyl-sn-glycerol 3-phosphate in the cytosol_0. Phospholipase A1 (phosphatidate, n-C14:1) (periplasm) (EC 3.1.1.32), encoded by kb|g.2945.peg.2407.
- H2O + 2-tetradec-7-enoyl-sn-glycerol 3-phosphate → H+ + Glycerol-3-phosphate + tetradecenoate in the cytosol_0. Lysophospholipase L2 (2-acylglycerophosphotidate, n-C14:1) (EC 3.1.1.5), encoded by kb|g.2945.peg.2573.
- Glycerol-3-phosphate + Dodecanoyl-ACP → ACP + 1-dodecanoyl-sn-glycerol 3-phosphate in the cytosol_0. glycerol-3-phosphate acyltransferase (C12:0) (EC 2.3.1.15), encoded by ((kb|g.2945.peg.3955) and (kb|g.2945.peg.568)) or (kb|g.2945.peg.2947).
- Dodecanoyl-ACP + 1-dodecanoyl-sn-glycerol 3-phosphate → ACP + 1,2-didodecanoyl-sn-glycerol 3-phosphate in the cytosol_0. 1-tetradecanoyl-sn-glycerol 3-phosphate O-acyltransferase (n-C12:0) (EC 2.3.1.51), encoded by kb|g.2945.peg.3355.
- ATP + 1,2-Diacyl-sn-glycerol didodecanoyl ⇌ ADP + 1,2-didodecanoyl-sn-glycerol 3-phosphate in the cytosol_0. diacylglycerol kinase (n-C12:0) (EC 2.7.1.107), encoded by kb|g.2945.peg.2184.
- CTP + 1,2-didodecanoyl-sn-glycerol 3-phosphate ⇌ PPi + CDP-1,2-didodecanoylglycerol in the cytosol_0. CDP-diacylglycerol synthetase (n-C12:0) (EC 2.7.7.41), encoded by (kb|g.2945.peg.210) or (kb|g.2945.peg.3197).
- H2O + CDP-1,2-didodecanoylglycerol → CMP + 1,2-didodecanoyl-sn-glycerol 3-phosphate in the cytosol_0. CDP-Diacylglycerol pyrophostatase (n-C12:0) (EC 3.6.1.26), encoded by kb|g.2945.peg.4948.
- L-Serine + CDP-1,2-didodecanoylglycerol → CMP + H+ + phosphatidylserine didodecanoyl in the cytosol_0. Phosphatidylserine syntase (n-C12:0) (EC 2.7.8.8), encoded by kb|g.2945.peg.1575.
- 2 H+ + phosphatidylserine didodecanoyl ⇌ CO2 + phosphatidylethanolamine didodecanoyl in the cytosol_0. Phosphatidylserine decarboxylase (n-C12:0) (EC 4.1.1.65), encoded by kb|g.2945.peg.391.
- Glycerol-3-phosphate + Palmitoyl-CoA → CoA + 1-hexadecanoyl-sn-glycerol 3-phosphate in the cytosol_0. palmitoyl-glycerol-3-phosphate O-acyltransferase (EC 2.3.1.15), encoded by ((kb|g.2945.peg.3955) and (kb|g.2945.peg.568)) or (kb|g.2945.peg.2947).
- Palmitoyl-CoA + 1-hexadecanoyl-sn-glycerol 3-phosphate → CoA + 1,2-dihexadecanoyl-sn-glycerol 3-phosphate in the cytosol_0. palmitoyl-1-acylglycerol-3-phosphate O-acyltransferase (EC 2.3.1.51), encoded by kb|g.2945.peg.3355.
- CTP + 1,2-dihexadecanoyl-sn-glycerol 3-phosphate ⇌ PPi + CDP-1,2-dihexadecanoylglycerol in the cytosol_0. CDP-diacylglycerol synthetase (n-C16:0) (EC 2.7.7.41), encoded by (kb|g.2945.peg.210) or (kb|g.2945.peg.3197).
- L-Serine + CDP-1,2-dihexadecanoylglycerol → CMP + H+ + phosphatidylserine dihexadecanoyl in the cytosol_0. Phosphatidylserine syntase (n-C16:0) (EC 2.7.8.8), encoded by kb|g.2945.peg.1575.
- 2 H+ + phosphatidylserine dihexadecanoyl ⇌ CO2 + phosphatidylethanolamine dihexadecanoyl in the cytosol_0. Phosphatidylserine decarboxylase (n-C16:0) (EC 4.1.1.65), encoded by kb|g.2945.peg.391.
- H2O + CDP-1,2-dihexadecanoylglycerol → CMP + 1,2-dihexadecanoyl-sn-glycerol 3-phosphate in the cytosol_0. CDP-Diacylglycerol pyrophostatase (n-C16:0) (EC 3.6.1.26), encoded by kb|g.2945.peg.4948.
- H2O + 1,2-dihexadecanoyl-sn-glycerol 3-phosphate ⇌ H+ + Palmitate + 2-hexadecanoyl-sn-glycerol 3-phosphate in the cytosol_0. Phospholipase A1 (phosphatidate, n-C16:0) (periplasm) (EC 3.1.1.32), encoded by kb|g.2945.peg.2407.
- Palmitoyl-ACP + 1-hexadecanoyl-sn-glycerol 3-phosphate → ACP + 1,2-dihexadecanoyl-sn-glycerol 3-phosphate in the cytosol_0. 1-hexadecanoyl-sn-glycerol 3-phosphate O-acyltransferase (n-C16:0) (EC 2.3.1.51), encoded by kb|g.2945.peg.3355.
- Glycerol-3-phosphate + CDP-1,2-ditetradecanoylglycerol ⇌ CMP + Phosphatidylglycerophosphate ditetradecanoyl in the cytosol_0. Phosphatidylglycerol synthase (n-C14:0) (EC 2.7.8.5), encoded by (kb|g.2945.peg.2002) or (kb|g.2945.peg.3547).
- H2O + Phosphatidylglycerophosphate ditetradecanoyl → Phosphate + H+ + Phosphatidylglycerol ditetradecanoyl in the cytosol_0. phosphatidylglycerol phosphate phosphatase (n-C14:0) (EC 3.1.3.27), encoded by (kb|g.2945.peg.3441) or (kb|g.2945.peg.2562).
- Glycerol-3-phosphate + Hexadecenoyl-ACP → ACP + 1-hexadec-9-enoyl-sn-glycerol 3-phosphate in the cytosol_0. glycerol-3-phosphate acyltransferase (C16:1) (EC 2.3.1.15), encoded by ((kb|g.2945.peg.3955) and (kb|g.2945.peg.568)) or (kb|g.2945.peg.2947).
- CTP + 1,2-ditetradec-7-enoyl-sn-glycerol 3-phosphate ⇌ PPi + CDP-1,2-ditetradec-7-enoylglycerol in the cytosol_0. CDP-diacylglycerol synthetase (n-C14:1) (EC 2.7.7.41), encoded by (kb|g.2945.peg.210) or (kb|g.2945.peg.3197).
- L-Serine + CDP-1,2-ditetradec-7-enoylglycerol → CMP + H+ + phosphatidylserine ditetradec-7-enoyl in the cytosol_0. Phosphatidylserine syntase (n-C14:1) (EC 2.7.8.8), encoded by kb|g.2945.peg.1575.
- 2 H+ + phosphatidylserine ditetradec-7-enoyl ⇌ CO2 + phosphatidylethanolamine ditetradec-7-enoyl in the cytosol_0. Phosphatidylserine decarboxylase (n-C14:1) (EC 4.1.1.65), encoded by kb|g.2945.peg.391.
- H2O + phosphatidylethanolamine ditetradec-7-enoyl → H+ + tetradecenoate + 1-Acyl-sn-glycero-3-phosphoethanolamine tetradec-7-enoyl in the cytosol_0. Phospholipase A2 (phosphatidylethanolamine, n-C14:1) (periplasm) (EC 3.1.1.4), encoded by kb|g.2945.peg.2407.
- H2O + phosphatidylethanolamine ditetradec-7-enoyl → H+ + tetradecenoate + 2-Acyl-sn-glycero-3-phosphoethanolamine tetradec-7-enoyl in the cytosol_0. Phospholipase A1 (phosphatidylethanolamine, n-C14:1) (periplasm) (EC 3.1.1.32), encoded by kb|g.2945.peg.2407.
- H2O + 2-Acyl-sn-glycero-3-phosphoethanolamine tetradec-7-enoyl → H+ + Glycerophosphoethanolamine + tetradecenoate in the cytosol_0. Lysophospholipase L2 (2-acylglycerophosphoethanolamine, n-C14:1) (EC 3.1.1.5), encoded by kb|g.2945.peg.2573.
- H2O + CDP-1,2-ditetradec-7-enoylglycerol → CMP + 1,2-ditetradec-7-enoyl-sn-glycerol 3-phosphate in the cytosol_0. CDP-Diacylglycerol pyrophostatase (n-C14:1) (EC 3.6.1.26), encoded by kb|g.2945.peg.4948.
- ATP + 1,2-Diacyl-sn-glycerol ditetradec-7-enoyl ⇌ ADP + 1,2-ditetradec-7-enoyl-sn-glycerol 3-phosphate in the cytosol_0. diacylglycerol kinase (n-C14:1) (EC 2.7.1.107), encoded by kb|g.2945.peg.2184.
- H2O + 1,2-ditetradec-7-enoyl-sn-glycerol 3-phosphate → H+ + tetradecenoate + 1-tetradec-7-enoyl-sn-glycerol 3-phosphate in the cytosol_0. Phospholipase A2 (phosphatidate, n-C14:1) (periplasm) (EC 3.1.1.4), encoded by kb|g.2945.peg.2407.
- H2O + 1-tetradec-7-enoyl-sn-glycerol 3-phosphate → H+ + Glycerol-3-phosphate + tetradecenoate in the cytosol_0. Lysophospholipase L1 (2-acylglycerophosphotidate, n-C14:1) (periplasm) (EC 3.1.1.5), encoded by kb|g.2945.peg.2573.
- Myristoyl-ACP + 1-tetradecanoyl-sn-glycerol 3-phosphate → ACP + 1,2-ditetradecanoyl-sn-glycerol 3-phosphate in the cytosol_0. 1-tetradecanoyl-sn-glycerol 3-phosphate O-acyltransferase (n-C14:0) (EC 2.3.1.51), encoded by kb|g.2945.peg.3355.
- ATP + 1,2-Diacyl-sn-glycerol ditetradecanoyl ⇌ ADP + 1,2-ditetradecanoyl-sn-glycerol 3-phosphate in the cytosol_0. diacylglycerol kinase (n-C14:0) (EC 2.7.1.107), encoded by kb|g.2945.peg.2184.
- CTP + 1,2-ditetradecanoyl-sn-glycerol 3-phosphate ⇌ PPi + CDP-1,2-ditetradecanoylglycerol in the cytosol_0. CDP-diacylglycerol synthetase (n-C14:0) (EC 2.7.7.41), encoded by (kb|g.2945.peg.210) or (kb|g.2945.peg.3197).
- L-Serine + CDP-1,2-ditetradecanoylglycerol → CMP + H+ + phosphatidylserine ditetradecanoyl in the cytosol_0. Phosphatidylserine syntase (n-C14:0) (EC 2.7.8.8), encoded by kb|g.2945.peg.1575.
- 2 H+ + phosphatidylserine ditetradecanoyl ⇌ CO2 + phosphatidylethanolamine ditetradecanoyl in the cytosol_0. Phosphatidylserine decarboxylase (n-C14:0) (EC 4.1.1.65), encoded by kb|g.2945.peg.391.
- H2O + CDP-1,2-ditetradecanoylglycerol → CMP + 1,2-ditetradecanoyl-sn-glycerol 3-phosphate in the cytosol_0. CDP-Diacylglycerol pyrophostatase (n-C14:0) (EC 3.6.1.26), encoded by kb|g.2945.peg.4948.
- H2O + Phosphatidylglycerol ditetradec-7-enoyl → H+ + tetradecenoate + 2-Acyl-sn-glycero-3-phosphoglycerol tetradec-7-enoyl in the cytosol_0. Phospholipase A1 (phosphatidylglycerol, n-C14:1) (periplasm) (EC 3.1.1.32), encoded by kb|g.2945.peg.2407.
- H2O + 2-Acyl-sn-glycero-3-phosphoglycerol tetradec-7-enoyl → H+ + Glycerophosphoglycerol + tetradecenoate in the cytosol_0. Lysophospholipase L2 (2-acylglycerophosphoglycerol, n-C14:1) (EC 3.1.1.5), encoded by kb|g.2945.peg.2573.
- L-Serine + CDP-1,2-dioctadecanoylglycerol → CMP + H+ + phosphatidylserine dioctadecanoyl in the cytosol_0. Phosphatidylserine syntase (n-C18:0) (EC 2.7.8.8), encoded by kb|g.2945.peg.1575.
- 2 H+ + phosphatidylserine dioctadecanoyl ⇌ CO2 + phosphatidylethanolamine dioctadecanoyl in the cytosol_0. Phosphatidylserine decarboxylase (n-C18:0) (EC 4.1.1.65), encoded by kb|g.2945.peg.391.
- NADPH + H+ + 4-methyl-3-oxo-pentanoyl-ACP ⇌ NADP + 4-methyl-3-hydroxy-pentanoyl-ACP in the cytosol_0. 4-methyl-3-oxo-pentanoyl-ACP:NADP+ oxidoreductase (EC 1.1.1.0), encoded by (kb|g.2945.peg.698) or (kb|g.2945.peg.3375) or (kb|g.2945.peg.237).
- 4-methyl-3-hydroxy-pentanoyl-ACP ⇌ H2O + 4-methyl-trans-pent-2-enoyl-ACP in the cytosol_0. 4-methyl-3-hydroxy-pentanoyl-ACP hydro-lyase (EC 4.2.1.0), encoded by kb|g.2945.peg.302.
- NADH + H+ + 4-methyl-trans-pent-2-enoyl-ACP → NAD + 4-methyl-pentanoyl-ACP in the cytosol_0. 4-methyl-trans-pent-2-enoyl-ACP:NAD+ oxidoreductase (A-specific) (EC 1.3.1.0), encoded by kb|g.2945.peg.3591.
- H+ + Malonyl-acyl-carrierprotein- + 4-methyl-pentanoyl-ACP → CO2 + ACP + 6-methyl-3-oxo-heptanoyl-ACP in the cytosol_0. 4-methyl-pentanoyl-ACP:malonyl-[acyl-carrier-protein] C-acyltransferase (decarboxylating) (EC 2.3.1.0), encoded by (kb|g.2945.peg.976) and (kb|g.2945.peg.375).
- NADPH + H+ + 6-methyl-3-oxo-heptanoyl-ACP ⇌ NADP + 6-methyl-3-hydroxy-heptanoyl-ACP in the cytosol_0. 6-methyl-3-oxo-heptanoyl-ACP:NADP+ oxidoreductase (EC 1.1.1.0), encoded by (kb|g.2945.peg.698) or (kb|g.2945.peg.3375) or (kb|g.2945.peg.237).
- 6-methyl-3-hydroxy-heptanoyl-ACP ⇌ H2O + 6-methyl-trans-hept-2-enoyl-ACP in the cytosol_0. 6-methyl-3-hydroxy-heptanoyl-ACP hydro-lyase (EC 4.2.1.0), encoded by kb|g.2945.peg.302.
- NADH + H+ + 6-methyl-trans-hept-2-enoyl-ACP → NAD + 6-methyl-heptanoyl-ACP in the cytosol_0. 6-methyl-trans-hept-2-enoyl-ACP:NAD+ oxidoreductase (A-specific) (EC 1.3.1.0), encoded by kb|g.2945.peg.3591.
- H+ + Malonyl-acyl-carrierprotein- + 6-methyl-heptanoyl-ACP → CO2 + ACP + 8-methyl-3-oxo-nonanoyl-ACP in the cytosol_0. 6-methyl-heptanoyl-ACP:malonyl-[acyl-carrier-protein] C-acyltransferase (decarboxylating) (EC 2.3.1.0), encoded by (kb|g.2945.peg.976) and (kb|g.2945.peg.375).
- NADPH + H+ + 8-methyl-3-oxo-nonanoyl-ACP ⇌ NADP + 8-methyl-3-hydroxy-nonanoyl-ACP in the cytosol_0. 8-methyl-3-oxo-nonanoyl-ACP:NADP+ oxidoreductase (EC 1.1.1.0), encoded by (kb|g.2945.peg.698) or (kb|g.2945.peg.3375) or (kb|g.2945.peg.237).
- 8-methyl-3-hydroxy-nonanoyl-ACP ⇌ H2O + 8-methyl-trans-non-2-enoyl-ACP in the cytosol_0. 8-methyl-3-hydroxy-nonanoyl-ACP hydro-lyase (EC 4.2.1.0), encoded by kb|g.2945.peg.302.
- NADH + H+ + 8-methyl-trans-non-2-enoyl-ACP → NAD + 8-methyl-nonanoyl-ACP in the cytosol_0. 8-methyl-trans-non-2-enoyl-ACP:NAD+ oxidoreductase (A-specific) (EC 1.3.1.0), encoded by kb|g.2945.peg.3591.
- H+ + Malonyl-acyl-carrierprotein- + 8-methyl-nonanoyl-ACP → CO2 + ACP + 10-methyl-3-oxo-undecanoyl-ACP in the cytosol_0. 8-methyl-nonanoyl-ACP:malonyl-[acyl-carrier-protein] C-acyltransferase (decarboxylating) (EC 2.3.1.0), encoded by (kb|g.2945.peg.976) and (kb|g.2945.peg.375).
- NADPH + H+ + 10-methyl-3-oxo-undecanoyl-ACP ⇌ NADP + 10-methyl-3-hydroxy-undecanoyl-ACP in the cytosol_0. 10-methyl-3-oxo-undecanoyl-ACP:NADP+ oxidoreductase (EC 1.1.1.0), encoded by (kb|g.2945.peg.698) or (kb|g.2945.peg.3375) or (kb|g.2945.peg.237).
- 10-methyl-3-hydroxy-undecanoyl-ACP ⇌ H2O + 10-methyl-trans-undec-2-enoyl-ACP in the cytosol_0. 10-methyl-3-hydroxy-undecanoyl-ACP hydro-lyase (EC 4.2.1.0), encoded by kb|g.2945.peg.302.
- NADH + H+ + 10-methyl-trans-undec-2-enoyl-ACP → NAD + 10-methyl-undecanoyl-ACP in the cytosol_0. 10-methyl-trans-undec-2-enoyl-ACP:NAD+ oxidoreductase (A-specific) (EC 1.3.1.0), encoded by kb|g.2945.peg.3591.
- H+ + Malonyl-acyl-carrierprotein- + 10-methyl-undecanoyl-ACP → CO2 + ACP + 12-methyl-3-oxo-tridecanoyl-ACP in the cytosol_0. 10-methyl-undecanoyl-ACP:malonyl-[acyl-carrier-protein] C-acyltransferase (decarboxylating) (EC 2.3.1.0), encoded by (kb|g.2945.peg.976) and (kb|g.2945.peg.375).
- NADPH + H+ + 12-methyl-3-oxo-tridecanoyl-ACP ⇌ NADP + 12-methyl-3-hydroxy-tridecanoyl-ACP in the cytosol_0. 12-methyl-3-oxo-tridecanoyl-ACP:NADP+ oxidoreductase (EC 1.1.1.0), encoded by (kb|g.2945.peg.698) or (kb|g.2945.peg.3375) or (kb|g.2945.peg.237).
- 12-methyl-3-hydroxy-tridecanoyl-ACP ⇌ H2O + 12-methyl-trans-tridec-2-enoyl-ACP in the cytosol_0. 12-methyl-3-hydroxy-tridecanoyl-ACP hydro-lyase (EC 4.2.1.0), encoded by kb|g.2945.peg.302.
- NADH + H+ + 12-methyl-trans-tridec-2-enoyl-ACP → NAD + 12-methyl-tridecanoyl-ACP in the cytosol_0. 12-methyl-trans-tridec-2-enoyl-ACP:NAD+ oxidoreductase (A-specific) (EC 1.3.1.0), encoded by kb|g.2945.peg.3591.
- H+ + Malonyl-acyl-carrierprotein- + 12-methyl-tridecanoyl-ACP → CO2 + ACP + 14-methyl-3-oxo-pentadecanoyl-ACP in the cytosol_0. 12-methyl-tridecanoyl-ACP:malonyl-[acyl-carrier-protein] C-acyltransferase (decarboxylating) (EC 2.3.1.0), encoded by (kb|g.2945.peg.976) and (kb|g.2945.peg.375).
- NADPH + H+ + 14-methyl-3-oxo-pentadecanoyl-ACP ⇌ NADP + 14-methyl-3-hydroxy-pentadecanoyl-ACP in the cytosol_0. 14-methyl-3-oxo-pentadecanoyl-ACP:NADP+ oxidoreductase (EC 1.1.1.0), encoded by (kb|g.2945.peg.698) or (kb|g.2945.peg.3375) or (kb|g.2945.peg.237).
- 14-methyl-3-hydroxy-pentadecanoyl-ACP ⇌ H2O + 14-methyl-trans-pentadec-2-enoyl-ACP in the cytosol_0. 14-methyl-3-hydroxy-pentadecanoyl-ACP hydro-lyase (EC 4.2.1.0), encoded by kb|g.2945.peg.302.
- NADH + H+ + 14-methyl-trans-pentadec-2-enoyl-ACP → NAD + 14-methyl-pentadecanoyl-ACP in the cytosol_0. 14-methyl-trans-pentadec-2-enoyl-ACP:NAD+ oxidoreductase (A-specific) (EC 1.3.1.0), encoded by kb|g.2945.peg.3591.
- H+ + hexadecanoyl-acp + Malonyl-acyl-carrierprotein- → CO2 + ACP + 3-Oxooctodecanoyl-ACP in the cytosol_0. 3-Oxooctodecanoyl-ACP:malonyl-[acyl-carrier-protein] C-acyltransferase (decarboxylating) (EC 2.3.1.0), encoded by (kb|g.2945.peg.976) and (kb|g.2945.peg.375).
- NADPH + H+ + 3-Oxooctodecanoyl-ACP ⇌ NADP + 3-Hydroxyoctodecanoyl-ACP in the cytosol_0. 3-Hydroxyoctodecanoyl-ACP:NADP+ oxidoreductase (EC 1.1.1.0), encoded by (kb|g.2945.peg.698) or (kb|g.2945.peg.3375) or (kb|g.2945.peg.237).
- 3-Hydroxyoctodecanoyl-ACP ⇌ H2O + trans-Octodec-2-enoyl-ACP in the cytosol_0. trans-Octodec-2-enoyl-ACP hydro-lyase (EC 4.2.1.0), encoded by kb|g.2945.peg.302.
- NADH + H+ + trans-Octodec-2-enoyl-ACP → NAD + Octodecanoyl-ACP in the cytosol_0. trans-Octodec-2-enoyl-ACP:NAD+ oxidoreductase (A-specific) (EC 1.3.1.0), encoded by kb|g.2945.peg.3591.
- H2O + 1,3-Bisphospho-D-glycerate → Phosphate + 2 H+ + 3-Phosphoglycerate in the cytosol_0. 3-Phospho-D-glyceroyl phosphate phosphohydrolase (EC 3.6.1.7), encoded by kb|g.2945.peg.3566.
- NAD + TTP ⇌ NADP + dTDP in the cytosol_0. NAD kinase (dTTP) (EC 2.7.1.23), encoded by kb|g.2945.peg.4458.
- 24 UDP-N-acetylglucosamine + Myristoyllipoteichoic acid (n=24), linked, unsubstituted ⇌ 24 UDP + Myristoyllipoteichoic acid (n=24), linked, N-acetyl-D-glucosamine in the cytosol_0. myristoyl-lipoteichoic acid synthesis (n=24), linked, N-acetylglucosamine substituted (EC 2.7.8.-), encoded by kb|g.2945.peg.2511.
- ATP + CoA + H+ + fa3 → PPi + AMP + fa3coa in the cytosol_0. FACOAL150(ISO) (EC 6.2.1.3), encoded by (kb|g.2945.peg.632) or (kb|g.2945.peg.4514) or (kb|g.2945.peg.2484) or (kb|g.2945.peg.4663).
- ATP + NH3 + Undecaprenyl-diphospho-N-acetylmuramoyl--N-acetylglucosamine-L-ala-D-glu-meso-2-6-diaminopimeloyl-D-ala-D-ala → ADP + Phosphate + H+ + Undecaprenyl-diphospho-N-acetylmuramoyl-(N-acetylglucosamine)-L-alanyl-D-glutaminyl-meso-2,6-diaminopimeloyl-D-alanyl-D-alanine in the cytosol_0. Undecaprenyl-diphospho-N-acetylmuramoyl-(N-acetylglucosamine)- (EC 6.3.1.2), encoded by kb|g.2945.peg.3855.
- → Protein biosynthesis in the cytosol_0. Protein biosynthesis, encoded by ((kb|g.2945.peg.4347) or (kb|g.2945.peg.2181)) and (kb|g.2945.peg.4050) and unknown gene and (kb|g.2945.peg.4550) and (kb|g.2945.peg.4748) and (kb|g.2945.peg.932) and (kb|g.2945.peg.3757) and (kb|g.2945.peg.4786) and unknown gene and (kb|g.2945.peg.4144) and ((kb|g.2945.peg.4896) or (kb|g.2945.peg.1620)) and (kb|g.2945.peg.3716) and (kb|g.2945.peg.2254) and (kb|g.2945.peg.3100) and (kb|g.2945.peg.2447) and unknown gene and (kb|g.2945.peg.1832) and (kb|g.2945.peg.4068) and (kb|g.2945.peg.2428) and (kb|g.2945.peg.921) and (kb|g.2945.peg.3723) and (kb|g.2945.peg.4836) and (kb|g.2945.peg.2529) and unknown gene and (kb|g.2945.peg.3102) and (kb|g.2945.peg.347) and unknown gene and (kb|g.2945.peg.4441) and (kb|g.2945.peg.268) and (kb|g.2945.peg.1483) and unknown gene and (kb|g.2945.peg.4631) and (kb|g.2945.peg.1937) and (kb|g.2945.peg.4746) and (kb|g.2945.peg.866) and (kb|g.2945.peg.2175) and (kb|g.2945.peg.2037) and (kb|g.2945.peg.288) and (kb|g.2945.peg.1047) and (kb|g.2945.peg.4783) and (kb|g.2945.peg.4853) and (kb|g.2945.peg.4070) and unknown gene and (kb|g.2945.peg.732) and (kb|g.2945.peg.4479) and unknown gene and (kb|g.2945.peg.259) and unknown gene and (kb|g.2945.peg.3092) and (kb|g.2945.peg.4649) and (kb|g.2945.peg.4331) and (kb|g.2945.peg.4947) and unknown gene and (kb|g.2945.peg.4239) and (kb|g.2945.peg.1701) and (kb|g.2945.peg.4518) and (kb|g.2945.peg.1157) and unknown gene and (kb|g.2945.peg.2777) and (kb|g.2945.peg.4620) and (kb|g.2945.peg.4910) and (kb|g.2945.peg.1260) and unknown gene and (kb|g.2945.peg.4189) and (kb|g.2945.peg.940) and (kb|g.2945.peg.1857) and (kb|g.2945.peg.4154) and (kb|g.2945.peg.580) and (kb|g.2945.peg.4078) and (kb|g.2945.peg.4929) and (kb|g.2945.peg.4736) and (kb|g.2945.peg.4580) and ((kb|g.2945.peg.4577) or (kb|g.2945.peg.1315)) and (kb|g.2945.peg.307) and (kb|g.2945.peg.4278) and (kb|g.2945.peg.4676) and (kb|g.2945.peg.1920).
- 24 UDP-N-acetylglucosamine + Anteisoheptadecanoyllipoteichoic acid (n=24), linked, unsubstituted ⇌ 24 UDP + Anteisoheptadecanoyllipoteichoic acid (n=24), linked, N-acetyl-D-glucosamine in the cytosol_0. anteisoheptadecanoyl-lipoteichoic acid synthesis (n=24), linked, N-acetylglucosamine substituted (EC 2.7.8.-), encoded by kb|g.2945.peg.2511.
- → DNA replication in the cytosol_0. DNA replication, encoded by (kb|g.2945.peg.2892) and (kb|g.2945.peg.4854) and (kb|g.2945.peg.3828) and unknown genes and (kb|g.2945.peg.2251) and (kb|g.2945.peg.863) and unknown genes and (kb|g.2945.peg.2052) and unknown gene and (kb|g.2945.peg.931) and unknown gene and (kb|g.2945.peg.3810) and (kb|g.2945.peg.3837) and ((kb|g.2945.peg.4989) or (kb|g.2945.peg.1254)) and (kb|g.2945.peg.2506) and (kb|g.2945.peg.2434) and unknown gene and (kb|g.2945.peg.4248) and unknown gene and (kb|g.2945.peg.1501) and (kb|g.2945.peg.3507).
- H2O + Adenosine 3-5-bisphosphate → Phosphate + AMP + H+ in the cytosol_0. Adenosine 3',5'-bisphosphate 3'(2')-phosphohydrolase (EC 3.1.3.7), encoded by kb|g.2945.peg.744.
- NADH + H+ + (2E)-Tetradecenoyl-CoA → NAD + Myristoyl-CoA in the cytosol_0. acyl-CoA dehydrogenase (tetradecanoyl-CoA), encoded by kb|g.2945.peg.4242.
- FADH2 + Ubiquinone-8 → FAD + Ubiquinol-8 in the cytosol_0. succinate dehyrdogenase, encoded by (((kb|g.2945.peg.658) or (kb|g.2945.peg.10)) and ((kb|g.2945.peg.256) or (kb|g.2945.peg.607))) or (kb|g.2945.peg.124) or (kb|g.2945.peg.410).
- O2 + Taurine + FMNH2 → H2O + FMN + Sulfite + Aminoacetaldehyde in the cytosol_0. FMN-dependent monooxygenase (taurine) (EC 1.14.14.5), encoded by kb|g.2945.peg.3874.
- H2O + NAD + Aminoacetaldehyde → NADH + Glycine + 2 H+ in the cytosol_0. aldehyde dehydrogenase (aminoacetaldehyde, NAD), encoded by (kb|g.2945.peg.4845) or (kb|g.2945.peg.4307).
- NADP + Protein dithiol ⇌ NADPH + H+ + Protein disulfide in the cytosol_0. NADPH:protein-disulfide oxidoreductase (EC 1.8.1.8), encoded by kb|g.2945.peg.37.
- ALCTT ⇌ 2-Oxo-3-hydroxyisovalerate in the cytosol_0. 2-Acetolactate methylmutase (EC 5.4.99.3), encoded by kb|g.2945.peg.2240.
- O2 + FMNH2 + Isethionate → H2O + FMN + Sulfite + Glycolaldehyde in the cytosol_0. FMNH2-dependent monooxygenase (EC 1.14.14.5), encoded by kb|g.2945.peg.3874.
- H2O + AIR ⇌ 0.5 O2 + Phosphate + 2 H+ + Glycolaldehyde + Toxopyrimidine in the cytosol_0. 4-amino-5-hydroxymethyl-2-methylpyrimidine synthetase, encoded by kb|g.2945.peg.4039.
- O2 + 2-Octaprenyl-6-methoxyphenol → H2O + 2-Octaprenyl-6-methoxy-1,4-benzoquinone in the cytosol_0. 2-octaprenyl-6-methoxyphenol hydroxylase, encoded by kb|g.2945.peg.4807.
- H2O + Cyanate → Carbamate in the cytosol_0. carbamate hydro-lyase (EC 4.2.1.104), encoded by kb|g.2945.peg.1845.
- 24 UDP-N-acetylglucosamine + Isohexadecanoyllipoteichoic acid (n=24), linked, unsubstituted ⇌ 24 UDP + Isohexadecanoyllipoteichoic acid (n=24), linked, N-acetyl-D-glucosamine in the cytosol_0. isohexadecanoyl-lipoteichoic acid synthesis (n=24), linked, N-acetylglucosamine substituted (EC 2.7.8.-), encoded by kb|g.2945.peg.2511.
- 24 UDP-N-acetylglucosamine + Stearoyllipoteichoic acid (n=24), linked, unsubstituted ⇌ 24 UDP + Stearoyllipoteichoic acid (n=24), linked, N-acetyl-D-glucosamine in the cytosol_0. stearoyl-lipoteichoic acid synthesis (n=24), linked, N-acetylglucosamine substituted (EC 2.7.8.-), encoded by kb|g.2945.peg.2511.
- ATP + CoA + H+ + fa6 → PPi + AMP + fa6coa in the cytosol_0. FACOAL160(ISO) (EC 6.2.1.3), encoded by (kb|g.2945.peg.632) or (kb|g.2945.peg.4514) or (kb|g.2945.peg.2484) or (kb|g.2945.peg.4663).
- H2O + Salicin-6P → D-glucose-6-phosphate + Saligenin in the cytosol_0. Salicin 6-phosphate glucohydrolase, encoded by (kb|g.2945.peg.4079) or (kb|g.2945.peg.3230).
- H2O + Arbutin-6P ⇌ D-glucose-6-phosphate + Quinol in the cytosol_0. Arbutin 6-phosphate glucohydrolase (EC 3.2.1.86), encoded by (kb|g.2945.peg.4079) or (kb|g.2945.peg.3230).
- H2O + cellobiose 6-phoshate → D-Glucose + D-glucose-6-phosphate in the cytosol_0. 6-Phospho-beta-D-glucosyl-(1,4)-D-gluxose glucohydrolase (EC 3.2.1.86), encoded by (kb|g.2945.peg.4079) or (kb|g.2945.peg.3230).
- NAD + Dihydrolipoamide ⇌ NADH + H+ + Lipoamide in the cytosol_0. Dihydrolipoamide:NAD+ oxidoreductase (EC 1.8.1.4), encoded by (kb|g.2945.peg.749) or (kb|g.2945.peg.749).
- Acetyl-CoA + dTDP-4-amino-4,6-dideoxy-D-glucose → CoA + H+ + dTDP-4-acetamido-4,6-dideoxy-D-galactose in the cytosol_0. dTDP-4-amino-4,6-dideoxy-D-glucose acetyltransferase, encoded by kb|g.2945.peg.2983.
- ATP + heptosyl-heptosyl-kdo2-lipidA ⇌ ADP + phospho-heptosyl-heptosyl-kdo2-lipidA in the cytosol_0. LPS heptose kinase I (LPS core synthesis), encoded by kb|g.2945.peg.227.
- ADP-L-glycero-D-manno-heptose + phospho-heptosyl-heptosyl-kdo2-lipidA ⇌ ADP + heptosyl-phospho-heptosyl-heptosyl-kdo2-lipidA in the cytosol_0. heptosyltransferase III (LPS core synthesis), encoded by kb|g.2945.peg.975.
- ATP + heptosyl-phospho-heptosyl-heptosyl-kdo2-lipidA ⇌ ADP + phospho-heptosyl-phospho-heptosyl-heptosyl-kdo2-lipidA in the cytosol_0. LPS heptose kinase II (LPS core synthesis), encoded by kb|g.2945.peg.393.
- CMP-KDO + phospho-heptosyl-phospho-heptosyl-heptosyl-kdo2-lipidA → CMP + kdo-phospho-heptosyl-phospho-heptosyl-heptosyl-kdo2-lipidA in the cytosol_0. 3-deoxy-D-manno-octulosonic acid transferase III (LPS core biosynthesis), encoded by unknown gene.
- dTDP-rhamnose + kdo-phospho-heptosyl-phospho-heptosyl-heptosyl-kdo2-lipidA → dTDP + inner core oligosaccharide lipid A in the cytosol_0. rhamnosyltransferase I (LPS core biosynthesis), encoded by unknown gene.
- UDP-glucose + inner core oligosaccharide lipid A ⇌ UDP + glucosyl-inner core oligosaccharide lipid A in the cytosol_0. glucosyltransferase I (LPS core synthesis), encoded by kb|g.2945.peg.72.
- UDP-glucose + glucosyl-inner core oligosaccharide lipid A → UDP + galactosyl-glucosyl-inner core oligosaccharide lipid A in the cytosol_0. galactosyltransferase I (LPS core synthesis), encoded by unknown gene.
- UDP-glucose + galactosyl-glucosyl-inner core oligosaccharide lipid A ⇌ UDP + glucosyl-galactosyl-glucosyl-inner core oligosaccharide lipid A in the cytosol_0. glucosyltransferase II (LPS core synthesis), encoded by kb|g.2945.peg.425.
- UDP-glucose + glucosyl-galactosyl-glucosyl-inner core oligosaccharide lipid A → UDP + glucosyl-glucosyl-galactosyl-glucosyl-inner core oligosaccharide lipid A in the cytosol_0. glucosyltransferase III (LPS core synthesis), encoded by unknown gene.
- ADP-L-glycero-D-manno-heptose + glucosyl-glucosyl-galactosyl-glucosyl-inner core oligosaccharide lipid A ⇌ ADP + core oligosaccharide lipid A in the cytosol_0. heptosyltransferase IV (LPS core synthesis), encoded by kb|g.2945.peg.100.
- H2O + ATP + GTP + Sulfate ⇌ Phosphate + PPi + GDP + APS in the cytosol_0. Sulfate adenyltransferase, encoded by (kb|g.2945.peg.4596) and (kb|g.2945.peg.4755).
- APS + trdrd → AMP + Sulfite + trdox in the cytosol_0. APSPTi (EC 1.8.4.10), encoded by (kb|g.2945.peg.4191) and unknown gene.
- H2O + trdox + Peptide-L-methionine ⇌ trdrd + Peptide-L-methionine (R)-S-oxide in the cytosol_0. peptide-methionine:thioredoxin-disulfide S-oxidoreductase (EC 1.8.4.12), encoded by kb|g.2945.peg.2836.
- H2S2O3 + O-Acetyl-L-serine + trdrd → Acetate + Sulfite + L-Cysteine + trdox in the cytosol_0. cysteine synthase (Thiosulfate) (EC 2.5.1.47, 2.5.1.49), encoded by kb|g.2945.peg.1488.
- H2O2 + trdrd → 2 H2O + trdox in the cytosol_0. hydrogen peroxide reductase (thioredoxin) (EC 1.11.1.-), encoded by kb|g.2945.peg.2798.
- → RNA transcription in the cytosol_0. RNA transcription, encoded by unknown gene and (kb|g.2945.peg.3486) and (kb|g.2945.peg.3921) and unknown gene and (kb|g.2945.peg.4018) and unknown gene and (kb|g.2945.peg.149) and (kb|g.2945.peg.4533) and (kb|g.2945.peg.4387) and (kb|g.2945.peg.1578) and (kb|g.2945.peg.4252) and (kb|g.2945.peg.914) and (kb|g.2945.peg.1853).
- ATP + CoA + H+ + fa11 → PPi + AMP + fa11coa in the cytosol_0. FACOAL170(ISO) (EC 6.2.1.3), encoded by (kb|g.2945.peg.632) or (kb|g.2945.peg.4514) or (kb|g.2945.peg.2484) or (kb|g.2945.peg.4663).
- Acetyl-CoA + Maltose → CoA + Acetyl-maltose in the cytosol_0. Acetyl-CoA:maltose O-acetyltransferase (EC 2.3.1.79), encoded by kb|g.2945.peg.2316.
- Citrate ⇌ Isocitrate in the cytosol_0. citrate hydro-lyase (EC 4.2.1.3), encoded by unknown gene and (kb|g.2945.peg.763) and unknown genes.
- L-Lactate + Ubiquinone-8 → Pyruvate + Ubiquinol-8 in the cytosol_0. L-Lactate dehydrogenase (ubiquinone) (EC 1.1.2.3), encoded by kb|g.2945.peg.810.
- NADPH + 2 O2 + 2 NO ⇌ NADP + H+ + 2 Nitrate in the cytosol_0. nitric oxide, NADPH2:oxygen oxidoreductase (EC 1.14.12.17), encoded by kb|g.2945.peg.1891.
- NADH + 2 O2 + 2 NO ⇌ NAD + H+ + 2 Nitrate in the cytosol_0. nitric oxide, NAD(P)H2:oxygen oxidoreductase (EC 1.14.12.17), encoded by kb|g.2945.peg.1891.
- O2 + FMNH2 + hexanesulfonate → H2O + FMN + Sulfite + hexanal in the cytosol_0. FMN-dependent monooxygenase (hexanesulfonate), encoded by kb|g.2945.peg.3874.
- NADH + H+ + (2E)-Dodecenoyl-CoA → NAD + Lauroyl-CoA in the cytosol_0. acyl-CoA dehydrogenase (dodecanoyl-CoA), encoded by kb|g.2945.peg.4242.
- H2O + Cystathionine → NH3 + Pyruvate + Homocysteine in the cytosol_0. Cystathionine L-homocysteine-lyase (deaminating) (EC 4.4.1.8), encoded by kb|g.2945.peg.3740.
- ATP + CoA + H+ + fa1 → PPi + AMP + fa1coa in the cytosol_0. FACOAL140(ISO) (EC 6.2.1.3), encoded by (kb|g.2945.peg.632) or (kb|g.2945.peg.4514) or (kb|g.2945.peg.2484) or (kb|g.2945.peg.4663).
- NADH + H+ + (2E)-Hexadecenoyl-CoA → NAD + Palmitoyl-CoA in the cytosol_0. acyl-CoA dehydrogenase (hexadecanoyl-CoA), encoded by kb|g.2945.peg.4242.
- NADPH + H+ + 2,5-diketo-D-gluconate ⇌ NADP + 2-Dehydro-L-gulonate in the cytosol_0. 2,5-diketo-D-gluconate reductase (EC 1.1.1.-, 1.1.1.274), encoded by (kb|g.2945.peg.3075) and (kb|g.2945.peg.4646).
- NADH + H+ + 2-C-methyl-D-erythritol2-4-cyclodiphosphate → H2O + NAD + 1-Hydroxy-2-methyl-2-butenyl 4-diphosphate in the cytosol_0. MECDPDH, encoded by kb|g.2945.peg.1718.
- H+ + Tartrate → CO2 + Glycerate in the cytosol_0. R Tartrate carboxy lyase (EC 4.1.1.73), encoded by (kb|g.2945.peg.954) and (kb|g.2945.peg.954).
- dATP + GMP ⇌ GDP + dADP in the cytosol_0. guanylate kinase (GMP:dATP), encoded by (kb|g.2945.peg.2043) or (kb|g.2945.peg.733).
- ATP + CoA + H+ + fa4 → PPi + AMP + fa4coa in the cytosol_0. FACOAL150(anteiso) (EC 6.2.1.3), encoded by (kb|g.2945.peg.632) or (kb|g.2945.peg.4514) or (kb|g.2945.peg.2484) or (kb|g.2945.peg.4663).
- Phosphate + H+ + Maltoheptaose ⇌ Glucose-1-phosphate + Maltohexaose in the cytosol_0. Maltodextrin phosphorylase (maltoheptaose), encoded by kb|g.2945.peg.3464.
- Phosphate + H+ + Maltopentaose ⇌ Glucose-1-phosphate + Maltotetraose in the cytosol_0. Maltodextrin phosphorylase (maltopentaose), encoded by kb|g.2945.peg.3464.
- Phosphate + H+ + Glycogen ⇌ Glucose-1-phosphate + glycogen(n-1) in the cytosol_0. cpd00155 phosphorylase, encoded by kb|g.2945.peg.3464.
- Phosphate + H+ + Maltohexaose ⇌ Glucose-1-phosphate + Maltopentaose in the cytosol_0. Maltodextrin phosphorylase (maltohexaose), encoded by kb|g.2945.peg.3464.
- ADPglucose + glycogen(n-1) ⇌ ADP + Glycogen in the cytosol_0. glycogen synthase (ADPGlc) (EC 2.4.1.21), encoded by kb|g.2945.peg.3998.
- 24 UDP-N-acetylglucosamine + Palmitoyllipoteichoic acid (n=24), linked, unsubstituted ⇌ 24 UDP + Palmitoyllipoteichoic acid (n=24), linked, N-acetyl-D-glucosamine in the cytosol_0. palmitoyl-lipoteichoic acid synthesis (n=24), linked, N-acetylglucosamine substituted (EC 2.7.8.-), encoded by kb|g.2945.peg.2511.
- AMP + H+ + Triphosphate ⇌ ADP + PPi in the cytosol_0. adenylate kinase (Inorganic triphosphate), encoded by kb|g.2945.peg.357.
- 24 UDP-N-acetylglucosamine + Isotetradecanoyllipoteichoic acid (n=24), linked, unsubstituted ⇌ 24 UDP + Isotetradecanoyllipoteichoic acid (n=24), linked, N-acetyl-D-glucosamine in the cytosol_0. isotetradecanoyl-lipoteichoic acid synthesis (n=24), linked, N-acetylglucosamine substituted (EC 2.7.8.-), encoded by kb|g.2945.peg.2511.
- ATP + CoA + H+ + fa12 → PPi + AMP + fa12coa in the cytosol_0. FACOAL170(anteiso) (EC 6.2.1.3), encoded by (kb|g.2945.peg.632) or (kb|g.2945.peg.4514) or (kb|g.2945.peg.2484) or (kb|g.2945.peg.4663).
- 24 UDP-N-acetylglucosamine + Isoheptadecanoyllipoteichoic acid (n=24), linked, unsubstituted ⇌ 24 UDP + Isoheptadecanoyllipoteichoic acid (n=24), linked, N-acetyl-D-glucosamine in the cytosol_0. isoheptadecanoyl-lipoteichoic acid synthesis (n=24), linked, N-acetylglucosamine substituted (EC 2.7.8.-), encoded by kb|g.2945.peg.2511.
- ATP + NH3 + Undecaprenyl-diphospho-N-acetylmuramoyl-(N-acetylglucosamine)-L-alanyl-D-glutamyl-L-lysyl-D-alanyl-D-alanine → ADP + Phosphate + H+ + Undecaprenyl-diphospho-N-acetylmuramoyl-(N-acetylglucosamine)-L-alanyl-D-glutaminyl-L-lysyl-D-alanyl-D-alanine in the cytosol_0. Undecaprenyl-diphospho-N-acetylmuramoyl-(N-acetylglucosamine)- (EC 6.3.1.2), encoded by kb|g.2945.peg.3855.
- NAD + 3-Hydroxyisobutyrate ⇌ NADH + H+ + 3-Oxo-2-methylpropanoate in the cytosol_0. 3-Hydroxy-2-methylpropanoate:NAD+ oxidoreductase (EC 1.1.1.31), encoded by (kb|g.2945.peg.2450) or (kb|g.2945.peg.1721).
- H2O + gly-pro-L → Glycine + H+ + L-Proline in the cytosol_0. aminopeptidase, encoded by (kb|g.2945.peg.1187) or (kb|g.2945.peg.1896) or (kb|g.2945.peg.1873) or ((kb|g.2945.peg.3117) or (kb|g.2945.peg.1726) or (kb|g.2945.peg.2439)) or (kb|g.2945.peg.3311) or ((kb|g.2945.peg.3117) or (kb|g.2945.peg.1726)) or (kb|g.2945.peg.373) or (kb|g.2945.peg.2071).
- H2O + Ala-Leu → L-Alanine + L-Leucine in the cytosol_0. aminopeptidase (EC 3.4.13.18), encoded by (kb|g.2945.peg.1187) or (kb|g.2945.peg.1896) or (kb|g.2945.peg.1873) or ((kb|g.2945.peg.3117) or (kb|g.2945.peg.1726) or (kb|g.2945.peg.2439)) or (kb|g.2945.peg.3311) or ((kb|g.2945.peg.3117) or (kb|g.2945.peg.1726)) or (kb|g.2945.peg.373) or (kb|g.2945.peg.2071).
- crotonobetaine + Carnitinyl-CoA → Carnitine + crotonobetainyl-CoA in the cytosol_0. crotonobetainyl-CoA: carnitine CoA transferase, encoded by kb|g.2945.peg.312.
- 24 UDP-N-acetylglucosamine + Anteisopentadecanoyllipoteichoic acid (n=24), linked, unsubstituted ⇌ 24 UDP + Anteisopentadecanoyllipoteichoic acid (n=24), linked, N-acetyl-D-glucosamine in the cytosol_0. anteisopentadecanoyl-lipoteichoic acid synthesis (n=24), linked, N-acetylglucosamine substituted (EC 2.7.8.-), encoded by kb|g.2945.peg.2511.
- O2 + FMNH2 + ethanesulfonate → H2O + FMN + Acetaldehyde + Sulfite in the cytosol_0. FMNH2-dependent monooxygenase (ethanesulfonate), encoded by kb|g.2945.peg.3874.
- Acetyl-CoA + Spermidine → CoA + H+ + N8-Acetylspermidine in the cytosol_0. Spermidine acetyltransferase (N8) (EC 2.3.1.57), encoded by kb|g.2945.peg.4423.
- NADH + H+ + (2E)-Decenoyl-CoA → NAD + Decanoyl-CoA in the cytosol_0. acyl-CoA dehydrogenase (decanoyl-CoA), encoded by kb|g.2945.peg.4242.
- 24 UDP-N-acetylglucosamine + Isopentadecanoyllipoteichoic acid (n=24), linked, unsubstituted ⇌ 24 UDP + Isopentadecanoyllipoteichoic acid (n=24), linked, N-acetyl-D-glucosamine in the cytosol_0. isopentadecanoyl-lipoteichoic acid synthesis (n=24), linked, N-acetylglucosamine substituted (EC 2.7.8.-), encoded by kb|g.2945.peg.2511.
- O2 + 2 2-Methylbutyryl-CoA ⇌ 2 H2O + 2 Tiglyl-CoA in the cytosol_0. (S)-2-methylbutanoyl-CoA:oxygen 2,3-oxidoreductase (EC 1.3.99.2), encoded by kb|g.2945.peg.4242.
- O2 + FMNH2 + butanesulfonate → H2O + FMN + Sulfite + Butanal in the cytosol_0. FMNH2-dependent monooxygenase (butanesulfonate) (EC 1.14.14.5), encoded by kb|g.2945.peg.3874.
- H2O + 5-Hydroxyisourate → CO2 + (R)-Allantoin in the cytosol_0. rxn04132, encoded by unknown gene.
- H2O + 5-Hydroxyisourate → CO2 + Allantoin in the cytosol_0. rxn04133, encoded by unknown gene.
- H2O + Allantoin ⇌ H+ + Allantoate in the cytosol_0. Allantoin amidohydrolase (EC 3.5.2.5), encoded by kb|g.2945.peg.3003.
- Acetyl-CoA + Carboxybiotin-carboxyl-carrier protein → Malonyl-CoA + Holo-[carboxylase] in the cytosol_0. Acetyl-CoA:carbon-dioxide ligase (ADP-forming) (EC 6.4.1.2), encoded by (kb|g.2945.peg.2607) and (kb|g.2945.peg.980).
- ATP + H2CO3 + Holo-[carboxylase] ⇌ ADP + Phosphate + H+ + Carboxybiotin-carboxyl-carrier protein in the cytosol_0. biotin-carboxyl-carrier-protein:carbon-dioxide ligase (ADP-forming) (EC 6.3.4.14), encoded by (kb|g.2945.peg.1583) and (kb|g.2945.peg.1482) and (kb|g.2945.peg.4485) and (kb|g.2945.peg.4485).